CL_bin_4_pep (JianfengLiu1/Biohydrogen_GEMs_iMeta): Nitrogen metabolism
Organism: an organism or community that the file does not name
3 reactions.
The model file names no subsystems; reactions are grouped by the subsystem or pathway that their identifiers have in BiGG, VMH, KEGG or MetaCyc, so a group may be only a fragment of its pathway.

1. Agmatine deaminase (AGMDA), EC 3.5.3.12
   Agmatine + H2O -> N-Carbamoylputrescine + Ammonium  (cytosol)

2. N-carbamoylputrescine amidohydrolase (CBPAH)
   N-Carbamoylputrescine + 2 H2O + H+ -> Bicarbonate + Ammonium + Putrescine  (cytosol)

3. Nitrite Reductase (Ubiquinole-8, periplasm) (NTRIR3pp)
   2 H+ [periplasm] + Nitrite [periplasm] + 3 Ubiquinol-8 [cytosol] -> 2 H2O [periplasm] + Ammonium [periplasm] + 3 Ubiquinone-8 [cytosol]